Glycolysis / Gluconeogenesis - Lactobacillus helveticus DPC 4571
KEGG pathway lhe00010
Organism: Lactobacillus helveticus DPC 4571 (Prokaryotes > Bacteria > Bacilli > Lactobacillus)
Projected from a reference pathway through KEGG orthologs, so not all of it need apply to this organism.
Class: Metabolism > Carbohydrate metabolism

[Glycolysis, core module involving three-carbon compounds (module M00002, complete in this genome)]
Step 1: Glycerone phosphate <=> D-Glyceraldehyde 3-phosphate. D-Glyceraldehyde 3-phosphate <=> Glycerone phosphate (R01015, EC 5.3.1.1). Catalysed by triosephosphate isomerase (TIM): lhv_0745.
Step 2: D-Glyceraldehyde 3-phosphate <=> 3-Phospho-D-glyceroyl phosphate. D-Glyceraldehyde 3-phosphate + Orthophosphate + NAD+ <=> 3-Phospho-D-glyceroyl phosphate + NADH + H+ (R01061, EC 1.2.1.12). Catalysed by glyceraldehyde 3-phosphate dehydrogenase (phosphorylating): lhv_0743.
Step 3: 3-Phospho-D-glyceroyl phosphate <=> 3-Phospho-D-glycerate. ATP + 3-Phospho-D-glycerate <=> ADP + 3-Phospho-D-glyceroyl phosphate (R01512, EC 2.7.2.3). Catalysed by phosphoglycerate kinase: lhv_0744.
Step 4: 3-Phospho-D-glycerate <=> 2-Phospho-D-glycerate. 2-Phospho-D-glycerate <=> 3-Phospho-D-glycerate (R01518, EC 5.4.2.11). Catalysed by 2,3-bisphosphoglycerate-dependent phosphoglycerate mutase: lhv_0201, lhv_0354.
Step 5: 2-Phospho-D-glycerate <=> Phosphoenolpyruvate. 2-Phospho-D-glycerate <=> Phosphoenolpyruvate + H2O (R00658, EC 4.2.1.11). Catalysed by enolase 1/2/3: lhv_0945.
Step 6: Phosphoenolpyruvate => Pyruvate. ATP + Pyruvate <=> ADP + Phosphoenolpyruvate (R00200, EC 2.7.1.40). Catalysed by pyruvate kinase: lhv_1050.

[Glycolysis (Embden-Meyerhof pathway), glucose => pyruvate (module M00001, partly present)]
Step 1: alpha-D-Glucose => alpha-D-Glucose 6-phosphate. Reaction R01786 or R02189 or R09085. No gene is listed for this step.
Step 2: alpha-D-Glucose 6-phosphate <=> D-Fructose 6-phosphate (R13199, EC 5.3.1.9). Catalysed by glucose-6-phosphate isomerase: lhv_0795.
Step 3: D-Fructose 6-phosphate => D-Fructose 1,6-bisphosphate. ATP + D-Fructose 6-phosphate <=> ADP + D-Fructose 1,6-bisphosphate (R00756, EC 2.7.1.11). Catalysed by 6-phosphofructokinase 1: lhv_1049.
Step 4: D-Fructose 1,6-bisphosphate <=> Glycerone phosphate + D-Glyceraldehyde 3-phosphate (R01068, EC 4.1.2.13). Catalysed by fructose-bisphosphate aldolase, class II: lhv_1698.
Step 5: Glycerone phosphate <=> D-Glyceraldehyde 3-phosphate. Reaction R01015 (lhv_0745), as in step 1 of module M00002.
Step 6: D-Glyceraldehyde 3-phosphate <=> 3-Phospho-D-glyceroyl phosphate. Reaction R01061 (lhv_0743), as in step 2 of module M00002.
Step 7: 3-Phospho-D-glyceroyl phosphate <=> 3-Phospho-D-glycerate. Reaction R01512 (lhv_0744), as in step 3 of module M00002.
Step 8: 3-Phospho-D-glycerate <=> 2-Phospho-D-glycerate. Reaction R01518 (lhv_0201, lhv_0354), as in step 4 of module M00002.
Step 9: 2-Phospho-D-glycerate <=> Phosphoenolpyruvate. Reaction R00658 (lhv_0945), as in step 5 of module M00002.
Step 10: Phosphoenolpyruvate => Pyruvate. Reaction R00200 (lhv_1050), as in step 6 of module M00002.

[Further reactions]
- alpha-D-Glucose <=> beta-D-Glucose (R01602, EC 5.1.3.3). Catalysed by aldose 1-epimerase: lhv_1499.
- alpha-D-Glucose 6-phosphate <=> beta-D-Glucose 6-phosphate (R02739, EC 5.3.1.9). Catalysed by glucose-6-phosphate isomerase: lhv_0795.
- alpha-D-Glucose 6-phosphate <=> beta-D-Fructose 6-phosphate (R02740, EC 5.3.1.9). Catalysed by glucose-6-phosphate isomerase: lhv_0795.
- (S)-Lactate <=> Pyruvate. (S)-Lactate + NAD+ <=> Pyruvate + NADH + H+ (R00703, EC 1.1.1.27). Catalysed by L-lactate dehydrogenase: lhv_0289, lhv_0978, lhv_1578.
- D-Glucose 1-phosphate <=> alpha-D-Glucose 6-phosphate (R00959, EC 5.4.2.2). Catalysed by phosphoglucomutase: lhv_0728.
- D-Glucose => alpha-D-Glucose 6-phosphate. Protein N(pi)-phospho-L-histidine + D-Glucose <=> Protein histidine + alpha-D-Glucose 6-phosphate (R02738, EC 2.7.1.199). Catalysed by sugar PTS system EIIA component: lhv_0421, lhv_0640.
- Salicin => Salicin 6-phosphate. Protein N(pi)-phospho-L-histidine + Salicin <=> Protein histidine + Salicin 6-phosphate (R04394, EC 2.7.1.-). Catalysed by sugar PTS system EIIA component: lhv_0421, lhv_0640.
- Salicin 6-phosphate => beta-D-Glucose 6-phosphate. Salicin 6-phosphate + H2O <=> Salicyl alcohol + beta-D-Glucose 6-phosphate (R05134, EC 3.2.1.86). Catalysed by 6-phospho-beta-glucosidase: lhv_0941.
- Arbutin => Arbutin 6-phosphate. Protein N(pi)-phospho-L-histidine + Arbutin <=> Protein histidine + Arbutin 6-phosphate (R05132, EC 2.7.1.-). Catalysed by sugar PTS system EIIA component: lhv_0421, lhv_0640.
- Arbutin 6-phosphate => beta-D-Glucose 6-phosphate. Arbutin 6-phosphate + H2O <=> Hydroquinone + beta-D-Glucose 6-phosphate (R05133, EC 3.2.1.86). Catalysed by 6-phospho-beta-glucosidase: lhv_0941.

[Modules complete in this genome]
- Glycolysis, core module involving three-carbon compounds (M00002)
